Nitrogen metabolism in Corynebacterium casei LMG S-19264
Subsystem of KBase model GCF_000550785.1, a genome-scale metabolic model of Corynebacterium casei LMG S-19264. It holds 3 reactions and 3 genes.
The model file names no subsystems; reactions are grouped by the subsystem or pathway that their identifiers have in BiGG, VMH, KEGG or MetaCyc, so a group may be only a fragment of its pathway.

reaction | equation | compartment | EC | gene rule | PMID
carbonate hydro-lyase (carbon-dioxide-forming) | H+ + H2CO3 <-> H2O + CO2 | cytosol | 4.2.1.1 | CCASEI_RS12475 | -
nitric oxide, NAD(P)H2:oxygen oxidoreductase | NADH + 2 O2 + 2 NO <-> NAD + H+ + 2 Nitrate | cytosol | 1.14.12.17 | CCASEI_RS04980 and CCASEI_RS12910 | -
nitric oxide, NADPH2:oxygen oxidoreductase | NADPH + 2 O2 + 2 NO <-> NADP + H+ + 2 Nitrate | cytosol | 1.14.12.17 | CCASEI_RS04980 and CCASEI_RS12910 | -

Genes: CCASEI_RS12475, CCASEI_RS04980, CCASEI_RS12910